Pathway: Novobiocin biosynthesis - Acinetobacter baumannii 1656-2
KEGG pathway abx00401
Organism: Acinetobacter baumannii 1656-2 (Prokaryotes > Bacteria > other Gammaproteobacteria > Acinetobacter)
Genes are placed on KEGG's reference pathway by orthology. The organism may not use every step.
Class: Metabolism > Biosynthesis of other secondary metabolites

[Reactions]
L-Tyrosine <=> 3-(4-Hydroxyphenyl)pyruvate. L-Tyrosine + 2-Oxoglutarate <=> 3-(4-Hydroxyphenyl)pyruvate + L-Glutamate (R00734, EC 2.6.1.1, 2.6.1.57, 2.6.1.9). Catalysed by aspartate aminotransferase: ABK1_2840; histidinol-phosphate aminotransferase: ABK1_0670; aromatic-amino-acid transaminase: ABK1_0109.
Prephenate => 3-(4-Hydroxyphenyl)pyruvate. Prephenate + NAD+ <=> 3-(4-Hydroxyphenyl)pyruvate + CO2 + NADH + H+ (R01728, EC 1.3.1.12). Catalysed by cyclohexadieny/prephenate dehydrogenase / 3-phosphoshikimate 1-carboxyvinyltransferase: ABK1_1213.
